AGORA2 Alistipes sp AL 1: Pentose phosphate pathway
Organism: Alistipes sp AL 1
13 reactions and 16 genes.

1. Deoxyribokinase, EC 2.7.1.15
   ATP + 2-deoxy-D-ribose -> 2-deoxy-D-ribose 5-phosphate(2-) + ADP + H+  (cytosol)
   Genes: TA91_RS08725 or TA91_RS13955

2. 2-Deoxy-D-ribose-5-phosphate acetaldehyde-lyase, EC 4.1.2.4
   2-deoxy-D-ribose 5-phosphate(2-) <-> Acetaldehyde + Glyceraldehyde 3-phosphate  (cytosol)
   Genes: TA91_RS09210

3. Transaldolase, EC 2.2.1.2
   Glyceraldehyde 3-phosphate + Sedoheptulose 7-phosphate <-> D-Erythrose 4-phosphate + D-Fructose 6-phosphate  (cytosol)
   Genes: TA91_RS08010 or TA91_RS04975

4. Sedoheptulose 1,7-bisphosphate D-glyceraldehyde-3-phosphate-lyase, EC 4.1.2.13
   Sedoheptulose 1,7-bisphosphate <-> Dihydroxyacetone phosphate + D-Erythrose 4-phosphate  (cytosol)
   Genes: (TA91_RS08705 or TA91_RS05135) or TA91_RS11130

5. Transketolase, EC 2.2.1.1
   D-Erythrose 4-phosphate + D-xylulose 5-phosphate(2-) <-> D-Fructose 6-phosphate + Glyceraldehyde 3-phosphate  (cytosol)
   Genes: TA91_RS06580

6. Transketolase, EC 2.2.1.1
   alpha-D-Ribose 5-phosphate + D-xylulose 5-phosphate(2-) <-> Glyceraldehyde 3-phosphate + Sedoheptulose 7-phosphate  (cytosol)
   Genes: TA91_RS06580

7. ATPSedoheptulose 7-phosphate 1-phosphotransferase, EC 2.7.1.11
   ATP + Sedoheptulose 7-phosphate -> ADP + H+ + Sedoheptulose 1,7-bisphosphate  (cytosol)
   Genes: TA91_RS13950 or TA91_RS01295

8. Ribokinase, EC 2.7.1.15
   ATP + D-ribose -> ADP + H+ + alpha-D-Ribose 5-phosphate  (cytosol)
   Genes: TA91_RS13955 or TA91_RS08725

9. Phosphoribosylpyrophosphate Synthetase, EC 2.7.6.1
   ATP + alpha-D-Ribose 5-phosphate <-> AMP + H+ + 5-Phospho-alpha-D-ribose 1-diphosphate  (cytosol)
   Genes: TA91_RS00775

10. Ribose-5-Phosphate Isomerase, EC 5.3.1.6
   alpha-D-Ribose 5-phosphate <-> D-ribulose 5-phosphate(2-)  (cytosol)
   Genes: TA91_RS12685

11. Ribulose 5-Phosphate 3-Epimerase, EC 5.1.3.1
   D-ribulose 5-phosphate(2-) <-> D-xylulose 5-phosphate(2-)  (cytosol)
   Genes: TA91_RS12525

12. D-Ribulokinase, EC 2.7.1.47
   ATP + D-ribulose -> ADP + H+ + D-ribulose 5-phosphate(2-)  (cytosol)
   Genes: TA91_RS11280 or TA91_RS03190

13. L-ribulokinase (L-ribulose), EC 2.7.1.16
   ATP + L-Ribulose -> ADP + H+ + L-Ribulose 5-phosphate  (cytosol)
   Genes: TA91_RS03190 or TA91_RS11280

Genes: TA91_RS08725, TA91_RS13955, TA91_RS09210, TA91_RS08705, TA91_RS05135, TA91_RS11130, TA91_RS13950, TA91_RS01295, TA91_RS00775, TA91_RS11280, TA91_RS03190, TA91_RS12525, TA91_RS12685, TA91_RS08010, TA91_RS04975, TA91_RS06580